A KEGG organism pathway
Organism: Deinococcus radiodurans (Prokaryotes > Bacteria > Deinococcota > Deinococcus) (part 1 of 7)
Derived from the reference map by orthology, which does not show that the pathway is active here.

Reaction sequence 1:
1. Acetyl-[acyl-carrier protein] + Malonyl-[acyl-carrier protein] <=> Acetoacetyl-[acp]. Acetyl-[acyl-carrier protein] + Malonyl-[acyl-carrier protein] <=> Acetoacetyl-[acp] + CO2 + Acyl-carrier protein (R04355, EC 2.3.1.179). Catalysed by 3-oxoacyl-[acyl-carrier-protein] synthase II: DR_1941.
2. Acetoacetyl-[acp] <=> (3R)-3-Hydroxybutanoyl-[acyl-carrier protein]. (3R)-3-Hydroxybutanoyl-[acyl-carrier protein] + NADP+ <=> Acetoacetyl-[acp] + NADPH + H+ (R04533, EC 1.1.1.100). Catalysed by 3-oxoacyl-[acyl-carrier protein] reductase: DR_0822, DR_1943.
3. (3R)-3-Hydroxybutanoyl-[acyl-carrier protein] <=> But-2-enoyl-[acyl-carrier protein]. (3R)-3-Hydroxybutanoyl-[acyl-carrier protein] <=> But-2-enoyl-[acyl-carrier protein] + H2O (R04428, EC 4.2.1.59). Catalysed by 3-hydroxyacyl-[acyl-carrier-protein] dehydratase: fabZ (DR_1074).
4. But-2-enoyl-[acyl-carrier protein] <=> Butyryl-[acp]. Butyryl-[acp] + NAD+ <=> But-2-enoyl-[acyl-carrier protein] + NADH + H+ (R04429, EC 1.3.1.9). Catalysed by enoyl-[acyl-carrier protein] reductase I: DR_1967. Alternatively: Butyryl-[acp] + NADP+ <=> But-2-enoyl-[acyl-carrier protein] + NADPH + H+ (R04430, EC 1.3.1.10). Catalysed by enoyl-[acyl-carrier protein] reductase I: DR_1967.
5. Butyryl-[acp] + Malonyl-[acyl-carrier protein] <=> 3-Oxohexanoyl-[acp]. Butyryl-[acp] + Malonyl-[acyl-carrier protein] <=> 3-Oxohexanoyl-[acp] + CO2 + Acyl-carrier protein (R04952, EC 2.3.1.179). Catalysed by 3-oxoacyl-[acyl-carrier-protein] synthase II: DR_1941.
6. 3-Oxohexanoyl-[acp] <=> (3R)-3-Hydroxyhexanoyl-[acyl-carrier protein]. (3R)-3-Hydroxyhexanoyl-[acyl-carrier protein] + NADP+ <=> 3-Oxohexanoyl-[acp] + NADPH + H+ (R04953, EC 1.1.1.100). Catalysed by 3-oxoacyl-[acyl-carrier protein] reductase: DR_0822, DR_1943.
7. (3R)-3-Hydroxyhexanoyl-[acyl-carrier protein] <=> trans-Hex-2-enoyl-[acp]. (3R)-3-Hydroxyhexanoyl-[acyl-carrier protein] <=> trans-Hex-2-enoyl-[acp] + H2O (R04954, EC 4.2.1.59). Catalysed by 3-hydroxyacyl-[acyl-carrier-protein] dehydratase: fabZ.
8. trans-Hex-2-enoyl-[acp] <=> Hexanoyl-[acp]. Hexanoyl-[acp] + NAD+ <=> trans-Hex-2-enoyl-[acp] + NADH + H+ (R04955, EC 1.3.1.9). Catalysed by enoyl-[acyl-carrier protein] reductase I: DR_1967. Alternatively: Hexanoyl-[acp] + NADP+ <=> trans-Hex-2-enoyl-[acp] + NADPH + H+ (R04956, EC 1.3.1.10). Catalysed by enoyl-[acyl-carrier protein] reductase I: DR_1967.
9. Hexanoyl-[acp] + Malonyl-[acyl-carrier protein] <=> 3-Oxooctanoyl-[acp]. Hexanoyl-[acp] + Malonyl-[acyl-carrier protein] <=> 3-Oxooctanoyl-[acp] + CO2 + Acyl-carrier protein (R04957, EC 2.3.1.179). Catalysed by 3-oxoacyl-[acyl-carrier-protein] synthase II: DR_1941.
10. 3-Oxooctanoyl-[acp] <=> (3R)-3-Hydroxyoctanoyl-[acyl-carrier protein]. (3R)-3-Hydroxyoctanoyl-[acyl-carrier protein] + NADP+ <=> 3-Oxooctanoyl-[acp] + NADPH + H+ (R04536, EC 1.1.1.100). Catalysed by 3-oxoacyl-[acyl-carrier protein] reductase: DR_0822, DR_1943.
11. (3R)-3-Hydroxyoctanoyl-[acyl-carrier protein] <=> trans-Oct-2-enoyl-[acp]. (3R)-3-Hydroxyoctanoyl-[acyl-carrier protein] <=> trans-Oct-2-enoyl-[acp] + H2O (R04537, EC 4.2.1.59). Catalysed by 3-hydroxyacyl-[acyl-carrier-protein] dehydratase: fabZ.
12. trans-Oct-2-enoyl-[acp] <=> Octanoyl-[acp]. Octanoyl-[acp] + NAD+ <=> trans-Oct-2-enoyl-[acp] + NADH + H+ (R04958, EC 1.3.1.9). Catalysed by enoyl-[acyl-carrier protein] reductase I: DR_1967. Alternatively: Octanoyl-[acp] + NADP+ <=> trans-Oct-2-enoyl-[acp] + NADPH + H+ (R04959, EC 1.3.1.10). Catalysed by enoyl-[acyl-carrier protein] reductase I: DR_1967.
13. Octanoyl-[acp] + Malonyl-[acyl-carrier protein] <=> 3-Oxodecanoyl-[acp]. Octanoyl-[acp] + Malonyl-[acyl-carrier protein] <=> 3-Oxodecanoyl-[acp] + CO2 + Acyl-carrier protein (R04960, EC 2.3.1.179). Catalysed by 3-oxoacyl-[acyl-carrier-protein] synthase II: DR_1941.
14. 3-Oxodecanoyl-[acp] <=> (3R)-3-Hydroxydecanoyl-[acyl-carrier protein]. (3R)-3-Hydroxydecanoyl-[acyl-carrier protein] + NADP+ <=> 3-Oxodecanoyl-[acp] + NADPH (R04534, EC 1.1.1.100). Catalysed by 3-oxoacyl-[acyl-carrier protein] reductase: DR_0822, DR_1943.
15. (3R)-3-Hydroxydecanoyl-[acyl-carrier protein] <=> trans-Dec-2-enoyl-[acp]. (3R)-3-Hydroxydecanoyl-[acyl-carrier protein] <=> trans-Dec-2-enoyl-[acp] + H2O (R04535, EC 4.2.1.59). Catalysed by 3-hydroxyacyl-[acyl-carrier-protein] dehydratase: fabZ.
16. trans-Dec-2-enoyl-[acp] <=> Decanoyl-[acp]. Decanoyl-[acp] + NAD+ <=> trans-Dec-2-enoyl-[acp] + NADH + H+ (R04961, EC 1.3.1.9). Catalysed by enoyl-[acyl-carrier protein] reductase I: DR_1967. Alternatively: Decanoyl-[acp] + NADP+ <=> trans-Dec-2-enoyl-[acp] + NADPH + H+ (R04962, EC 1.3.1.10). Catalysed by enoyl-[acyl-carrier protein] reductase I: DR_1967.
17. Decanoyl-[acp] + Malonyl-[acyl-carrier protein] <=> 3-Oxododecanoyl-[acp]. Decanoyl-[acp] + Malonyl-[acyl-carrier protein] <=> 3-Oxododecanoyl-[acp] + CO2 + Acyl-carrier protein (R04963, EC 2.3.1.179). Catalysed by 3-oxoacyl-[acyl-carrier-protein] synthase II: DR_1941.
18. 3-Oxododecanoyl-[acp] <=> (3R)-3-Hydroxydodecanoyl-[acyl-carrier protein]. (3R)-3-Hydroxydodecanoyl-[acyl-carrier protein] + NADP+ <=> 3-Oxododecanoyl-[acp] + NADPH + H+ (R04964, EC 1.1.1.100). Catalysed by 3-oxoacyl-[acyl-carrier protein] reductase: DR_0822, DR_1943.
19. (3R)-3-Hydroxydodecanoyl-[acyl-carrier protein] <=> trans-Dodec-2-enoyl-[acp]. (3R)-3-Hydroxydodecanoyl-[acyl-carrier protein] <=> trans-Dodec-2-enoyl-[acp] + H2O (R04965, EC 4.2.1.59). Catalysed by 3-hydroxyacyl-[acyl-carrier-protein] dehydratase: fabZ.
20. trans-Dodec-2-enoyl-[acp] <=> Dodecanoyl-[acyl-carrier protein]. Dodecanoyl-[acyl-carrier protein] + NAD+ <=> trans-Dodec-2-enoyl-[acp] + NADH + H+ (R04724, EC 1.3.1.9). Catalysed by enoyl-[acyl-carrier protein] reductase I: DR_1967. Alternatively: Dodecanoyl-[acyl-carrier protein] + NADP+ <=> trans-Dodec-2-enoyl-[acp] + NADPH + H+ (R04725, EC 1.3.1.10). Catalysed by enoyl-[acyl-carrier protein] reductase I: DR_1967.
21. Dodecanoyl-[acyl-carrier protein] + Malonyl-[acyl-carrier protein] <=> 3-Oxotetradecanoyl-[acp]. Dodecanoyl-[acyl-carrier protein] + Malonyl-[acyl-carrier protein] <=> 3-Oxotetradecanoyl-[acp] + CO2 + Acyl-carrier protein (R04726, EC 2.3.1.179). Catalysed by 3-oxoacyl-[acyl-carrier-protein] synthase II: DR_1941.
22. 3-Oxotetradecanoyl-[acp] <=> (3R)-3-Hydroxytetradecanoyl-[acyl-carrier protein]. (3R)-3-Hydroxytetradecanoyl-[acyl-carrier protein] + NADP+ <=> 3-Oxotetradecanoyl-[acp] + NADPH + H+ (R04566, EC 1.1.1.100). Catalysed by 3-oxoacyl-[acyl-carrier protein] reductase: DR_0822, DR_1943.
23. (3R)-3-Hydroxytetradecanoyl-[acyl-carrier protein] <=> trans-Tetradec-2-enoyl-[acp]. (3R)-3-Hydroxytetradecanoyl-[acyl-carrier protein] <=> trans-Tetradec-2-enoyl-[acp] + H2O (R04568, EC 4.2.1.59). Catalysed by 3-hydroxyacyl-[acyl-carrier-protein] dehydratase: fabZ.
24. trans-Tetradec-2-enoyl-[acp] <=> Tetradecanoyl-[acp]. Tetradecanoyl-[acp] + NAD+ <=> trans-Tetradec-2-enoyl-[acp] + NADH + H+ (R04966, EC 1.3.1.9). Catalysed by enoyl-[acyl-carrier protein] reductase I: DR_1967. Alternatively: Tetradecanoyl-[acp] + NADP+ <=> trans-Tetradec-2-enoyl-[acp] + NADPH + H+ (R04967, EC 1.3.1.10). Catalysed by enoyl-[acyl-carrier protein] reductase I: DR_1967.
25. Tetradecanoyl-[acp] + Malonyl-[acyl-carrier protein] <=> 3-Oxohexadecanoyl-[acp]. Tetradecanoyl-[acp] + Malonyl-[acyl-carrier protein] <=> 3-Oxohexadecanoyl-[acp] + CO2 + Acyl-carrier protein (R04968, EC 2.3.1.179). Catalysed by 3-oxoacyl-[acyl-carrier-protein] synthase II: DR_1941.
26. 3-Oxohexadecanoyl-[acp] <=> (3R)-3-Hydroxypalmitoyl-[acyl-carrier protein]. (3R)-3-Hydroxypalmitoyl-[acyl-carrier protein] + NADP+ <=> 3-Oxohexadecanoyl-[acp] + NADPH + H+ (R04543, EC 1.1.1.100). Catalysed by 3-oxoacyl-[acyl-carrier protein] reductase: DR_0822, DR_1943.
27. (3R)-3-Hydroxypalmitoyl-[acyl-carrier protein] <=> trans-Hexadec-2-enoyl-[acp]. (3R)-3-Hydroxypalmitoyl-[acyl-carrier protein] <=> trans-Hexadec-2-enoyl-[acp] + H2O (R04544, EC 4.2.1.59). Catalysed by 3-hydroxyacyl-[acyl-carrier-protein] dehydratase: fabZ.
28. trans-Hexadec-2-enoyl-[acp] <=> Hexadecanoyl-[acp]. Hexadecanoyl-[acp] + NAD+ <=> trans-Hexadec-2-enoyl-[acp] + NADH + H+ (R04969, EC 1.3.1.9). Catalysed by enoyl-[acyl-carrier protein] reductase I: DR_1967. Alternatively: Hexadecanoyl-[acp] + NADP+ <=> trans-Hexadec-2-enoyl-[acp] + NADPH + H+ (R04970, EC 1.3.1.10). Catalysed by enoyl-[acyl-carrier protein] reductase I: DR_1967.

Reaction sequence 2:
1. Acetyl-CoA + Oxaloacetate <=> Citrate. Citrate + CoA <=> Acetyl-CoA + H2O + Oxaloacetate (R00351, EC 2.3.3.1, 2.3.3.5). Catalysed by citrate synthase: DR_0757.
2. Citrate <=> Isocitrate. Citrate <=> cis-Aconitate + H2O (R01325, EC 4.2.1.3). Catalysed by aconitate hydratase: DR_1720. Then: Isocitrate <=> cis-Aconitate + H2O (R01900, EC 4.2.1.3). Catalysed by aconitate hydratase: DR_1720. Alternatively: Citrate <=> Isocitrate (R01324, EC 4.2.1.3). Catalysed by aconitate hydratase: DR_1720.
3. Isocitrate <=> 2-Oxoglutarate. Isocitrate + NADP+ <=> Oxalosuccinate + NADPH + H+ (R01899, EC 1.1.1.42). Catalysed by isocitrate dehydrogenase: DR_1540. Then: Oxalosuccinate <=> 2-Oxoglutarate + CO2 (R00268, EC 1.1.1.42). Catalysed by isocitrate dehydrogenase: DR_1540. Alternatively: Isocitrate + NADP+ <=> 2-Oxoglutarate + CO2 + NADPH + H+ (R00267, EC 1.1.1.42). Catalysed by isocitrate dehydrogenase: DR_1540.
4. 2-Oxoglutarate + Enzyme N6-(lipoyl)lysine => [Dihydrolipoyllysine-residue succinyltransferase] S-succinyldihydrolipoyllysine. 2-Oxoglutarate + Thiamin diphosphate <=> 3-Carboxy-1-hydroxypropyl-ThPP + CO2 (R00621, EC 1.2.4.2). Catalysed by 2-oxoglutarate dehydrogenase E1 component: sucA (DR_0287). Then: 3-Carboxy-1-hydroxypropyl-ThPP + Enzyme N6-(lipoyl)lysine <=> [Dihydrolipoyllysine-residue succinyltransferase] S-succinyldihydrolipoyllysine + Thiamin diphosphate (R03316, EC 1.2.4.2). Catalysed by 2-oxoglutarate dehydrogenase E1 component: sucA. Alternatively: 2-Oxoglutarate + Enzyme N6-(lipoyl)lysine <=> [Dihydrolipoyllysine-residue succinyltransferase] S-succinyldihydrolipoyllysine + CO2 (R01700, EC 1.2.4.2). Catalysed by 2-oxoglutarate dehydrogenase E1 component: sucA.
5. [Dihydrolipoyllysine-residue succinyltransferase] S-succinyldihydrolipoyllysine => Succinyl-CoA + Enzyme N6-(dihydrolipoyl)lysine. Succinyl-CoA + Enzyme N6-(dihydrolipoyl)lysine <=> CoA + [Dihydrolipoyllysine-residue succinyltransferase] S-succinyldihydrolipoyllysine (R02570, EC 2.3.1.61). Catalysed by 2-oxoglutarate dehydrogenase E2 component (dihydrolipoamide succinyltransferase): DR_0083.
6. Enzyme N6-(dihydrolipoyl)lysine <=> Enzyme N6-(lipoyl)lysine. Enzyme N6-(dihydrolipoyl)lysine + NAD+ <=> Enzyme N6-(lipoyl)lysine + NADH + H+ (R07618, EC 1.8.1.4). Catalysed by dihydrolipoyl dehydrogenase: DR_2370, DR_2526.
7. Succinyl-CoA <=> Succinate. ATP + Succinate + CoA <=> ADP + Orthophosphate + Succinyl-CoA (R00405, EC 6.2.1.5). Catalysed by succinyl-CoA synthetase alpha subunit: DR_1248; succinyl-CoA synthetase beta subunit: sucC (DR_1247).
8. Succinate <=> Fumarate. Quinone + Succinate <=> Hydroquinone + Fumarate (R02164, EC 1.3.5.1). Catalysed by succinate dehydrogenase flavoprotein subunit: sdhA (DR_0952); succinate dehydrogenase iron-sulfur subunit: sdhB (DR_0951); succinate dehydrogenase cytochrome b subunit: DR_0954; succinate dehydrogenase membrane anchor subunit: DR_0953.
9. Fumarate <=> (S)-Malate. (S)-Malate <=> Fumarate + H2O (R01082, EC 4.2.1.2). Catalysed by fumarate hydratase, class II: fumC (DR_2627).
10. (S)-Malate <=> Oxaloacetate. (S)-Malate + NAD+ <=> Oxaloacetate + NADH + H+ (R00342, EC 1.1.1.37). Catalysed by malate dehydrogenase: DR_0325.

Reaction sequence 3:
1. Pyruvate <=> (S)-2-Acetolactate. (S)-2-Acetolactate + CO2 <=> 2 Pyruvate (R00226, EC 2.2.1.6). Catalysed by acetolactate synthase I/II/III large subunit: DR_1516; acetolactate synthase I/III small subunit: ilvN (DR_1517).
2. (S)-2-Acetolactate <=> 3-Hydroxy-3-methyl-2-oxobutanoic acid (R05071, EC 1.1.1.86). Catalysed by ketol-acid reductoisomerase: DR_1519.
3. 3-Hydroxy-3-methyl-2-oxobutanoic acid => (R)-2,3-Dihydroxy-3-methylbutanoate. (R)-2,3-Dihydroxy-3-methylbutanoate + NADP+ <=> 3-Hydroxy-3-methyl-2-oxobutanoic acid + NADPH + H+ (R04440, EC 1.1.1.86). Catalysed by ketol-acid reductoisomerase: DR_1519.
  Alternative to steps 2-3: (S)-2-Acetolactate => (R)-2,3-Dihydroxy-3-methylbutanoate. (R)-2,3-Dihydroxy-3-methylbutanoate + NADP+ <=> (S)-2-Acetolactate + NADPH + H+ (R04439, EC 1.1.1.86). Catalysed by ketol-acid reductoisomerase: DR_1519.
4. (R)-2,3-Dihydroxy-3-methylbutanoate <=> 3-Methyl-2-oxobutanoic acid. (R)-2,3-Dihydroxy-3-methylbutanoate <=> 3-Methyl-2-oxobutanoic acid + H2O (R04441, EC 4.2.1.9). Catalysed by dihydroxy-acid dehydratase: DR_1132.
5. 3-Methyl-2-oxobutanoic acid <=> L-Valine. L-Valine + 2-Oxoglutarate <=> 3-Methyl-2-oxobutanoic acid + L-Glutamate (R01214, EC 2.6.1.42). Catalysed by branched-chain amino acid aminotransferase: DR_1626.
6. New starting compound: 2-Oxobutanoate <=> (S)-2-Aceto-2-hydroxybutanoate. Pyruvate + 2-Oxobutanoate <=> (S)-2-Aceto-2-hydroxybutanoate + CO2 (R08648, EC 2.2.1.6). Catalysed by acetolactate synthase I/II/III large subunit: DR_1516; acetolactate synthase I/III small subunit: ilvN.
7. (S)-2-Aceto-2-hydroxybutanoate <=> (R)-3-Hydroxy-3-methyl-2-oxopentanoate (R05069, EC 1.1.1.86). Catalysed by ketol-acid reductoisomerase: DR_1519.
8. (R)-3-Hydroxy-3-methyl-2-oxopentanoate => (R)-2,3-Dihydroxy-3-methylpentanoate. (R)-2,3-Dihydroxy-3-methylpentanoate + NADP+ <=> (R)-3-Hydroxy-3-methyl-2-oxopentanoate + NADPH + H+ (R05068, EC 1.1.1.86). Catalysed by ketol-acid reductoisomerase: DR_1519.
9. (R)-2,3-Dihydroxy-3-methylpentanoate <=> (S)-3-Methyl-2-oxopentanoic acid. (R)-2,3-Dihydroxy-3-methylpentanoate <=> (S)-3-Methyl-2-oxopentanoic acid + H2O (R05070, EC 4.2.1.9). Catalysed by dihydroxy-acid dehydratase: DR_1132.
10. (S)-3-Methyl-2-oxopentanoic acid <=> L-Isoleucine. L-Isoleucine + 2-Oxoglutarate <=> (S)-3-Methyl-2-oxopentanoic acid + L-Glutamate (R02199, EC 2.6.1.42). Catalysed by branched-chain amino acid aminotransferase: DR_1626.

Reaction sequence 4:
1. 5-Phospho-alpha-D-ribose 1-diphosphate + L-Glutamine <=> 5-Phosphoribosylamine. 5-Phosphoribosylamine + Diphosphate + L-Glutamate <=> L-Glutamine + 5-Phospho-alpha-D-ribose 1-diphosphate + H2O (R01072, EC 2.4.2.14). Catalysed by amidophosphoribosyltransferase: DR_0220.
2. 5-Phosphoribosylamine <=> 5'-Phosphoribosylglycinamide. ATP + 5-Phosphoribosylamine + Glycine <=> ADP + Orthophosphate + 5'-Phosphoribosylglycinamide (R04144, EC 6.3.4.13). Catalysed by phosphoribosylamine---glycine ligase: DR_1431.
3. 5'-Phosphoribosylglycinamide <=> 5'-Phosphoribosyl-N-formylglycinamide. 10-Formyltetrahydrofolate + 5'-Phosphoribosylglycinamide <=> Tetrahydrofolate + 5'-Phosphoribosyl-N-formylglycinamide (R04325, EC 2.1.2.2). Catalysed by phosphoribosylglycinamide formyltransferase 1: DR_2026.
4. 5'-Phosphoribosyl-N-formylglycinamide <=> 2-(Formamido)-N1-(5'-phosphoribosyl)acetamidine. ATP + 5'-Phosphoribosyl-N-formylglycinamide + L-Glutamine + H2O <=> ADP + Orthophosphate + 2-(Formamido)-N1-(5'-phosphoribosyl)acetamidine + L-Glutamate (R04463, EC 6.3.5.3). Catalysed by phosphoribosylformylglycinamidine synthase subunit PurS: DR_0224; phosphoribosylformylglycinamidine synthase subunit PurQ / glutaminase: DR_0223; phosphoribosylformylglycinamidine synthase subunit PurL: DR_0222.
5. 2-(Formamido)-N1-(5'-phosphoribosyl)acetamidine <=> Aminoimidazole ribotide. ATP + 2-(Formamido)-N1-(5'-phosphoribosyl)acetamidine <=> ADP + Orthophosphate + Aminoimidazole ribotide (R04208, EC 6.3.3.1). Catalysed by phosphoribosylformylglycinamidine cyclo-ligase: DR_1394.
6. Aminoimidazole ribotide <=> 5-Carboxyamino-1-(5-phospho-D-ribosyl)imidazole. ATP + Aminoimidazole ribotide + HCO3- <=> ADP + Orthophosphate + 5-Carboxyamino-1-(5-phospho-D-ribosyl)imidazole (R07404, EC 6.3.4.18). Catalysed by 5-(carboxyamino)imidazole ribonucleotide synthase: DR_0024.
7. 5-Carboxyamino-1-(5-phospho-D-ribosyl)imidazole <=> 1-(5-Phospho-D-ribosyl)-5-amino-4-imidazolecarboxylate (R07405, EC 5.4.99.18). Catalysed by 5-(carboxyamino)imidazole ribonucleotide mutase: DR_0023.
8. 1-(5-Phospho-D-ribosyl)-5-amino-4-imidazolecarboxylate <=> 1-(5'-Phosphoribosyl)-5-amino-4-(N-succinocarboxamide)-imidazole. ATP + 1-(5-Phospho-D-ribosyl)-5-amino-4-imidazolecarboxylate + L-Aspartate <=> ADP + Orthophosphate + 1-(5'-Phosphoribosyl)-5-amino-4-(N-succinocarboxamide)-imidazole (R04591, EC 6.3.2.6). Catalysed by phosphoribosylaminoimidazole-succinocarboxamide synthase: DR_0226.
9. 1-(5'-Phosphoribosyl)-5-amino-4-(N-succinocarboxamide)-imidazole <=> 1-(5'-Phosphoribosyl)-5-amino-4-imidazolecarboxamide. 1-(5'-Phosphoribosyl)-5-amino-4-(N-succinocarboxamide)-imidazole <=> Fumarate + 1-(5'-Phosphoribosyl)-5-amino-4-imidazolecarboxamide (R04559, EC 4.3.2.2). Catalysed by adenylosuccinate lyase: DR_2178.
10. 1-(5'-Phosphoribosyl)-5-amino-4-imidazolecarboxamide <=> 1-(5'-Phosphoribosyl)-5-formamido-4-imidazolecarboxamide. 10-Formyltetrahydrofolate + 1-(5'-Phosphoribosyl)-5-amino-4-imidazolecarboxamide <=> Tetrahydrofolate + 1-(5'-Phosphoribosyl)-5-formamido-4-imidazolecarboxamide (R04560, EC 2.1.2.3). Catalysed by phosphoribosylaminoimidazolecarboxamide formyltransferase / IMP cyclohydrolase: purH (DR_0868).
11. 1-(5'-Phosphoribosyl)-5-formamido-4-imidazolecarboxamide <=> IMP. IMP + H2O <=> 1-(5'-Phosphoribosyl)-5-formamido-4-imidazolecarboxamide (R01127, EC 3.5.4.10). Catalysed by phosphoribosylaminoimidazolecarboxamide formyltransferase / IMP cyclohydrolase: purH.

Reaction sequence 5:
1. alpha-D-Glucose <=> alpha-D-Glucose 6-phosphate. ATP + alpha-D-Glucose <=> ADP + alpha-D-Glucose 6-phosphate (R01786, EC 2.7.1.2). Catalysed by glucokinase: DR_2296. Alternatively: Polyphosphate + alpha-D-Glucose <=> Polyphosphate + alpha-D-Glucose 6-phosphate (R02189, EC 2.7.1.63). Catalysed by polyphosphate glucokinase: DR_0823.
2. alpha-D-Glucose 6-phosphate <=> D-Fructose 6-phosphate (R13199, EC 5.3.1.9). Catalysed by glucose-6-phosphate isomerase: pgi (DR_1742).
3. D-Fructose 6-phosphate <=> D-Fructose 1,6-bisphosphate. ATP + D-Fructose 6-phosphate <=> ADP + D-Fructose 1,6-bisphosphate (R00756, EC 2.7.1.11). Catalysed by 6-phosphofructokinase 1: pfkA (DR_0635).
4. D-Fructose 1,6-bisphosphate <=> Glycerone phosphate + D-Glyceraldehyde 3-phosphate (R01068, EC 4.1.2.13). Catalysed by fructose-bisphosphate aldolase, class II: DR_1589.
5. Glycerone phosphate <=> D-Glyceraldehyde 3-phosphate. D-Glyceraldehyde 3-phosphate <=> Glycerone phosphate (R01015, EC 5.3.1.1). Catalysed by triosephosphate isomerase (TIM): tpiA (DR_1339).
6. D-Glyceraldehyde 3-phosphate <=> 3-Phospho-D-glyceroyl phosphate. D-Glyceraldehyde 3-phosphate + Orthophosphate + NAD+ <=> 3-Phospho-D-glyceroyl phosphate + NADH + H+ (R01061, EC 1.2.1.12). Catalysed by glyceraldehyde 3-phosphate dehydrogenase (phosphorylating): DR_1343.
7. 3-Phospho-D-glyceroyl phosphate <=> 3-Phospho-D-glycerate. ATP + 3-Phospho-D-glycerate <=> ADP + 3-Phospho-D-glyceroyl phosphate (R01512, EC 2.7.2.3). Catalysed by phosphoglycerate kinase: pgk (DR_1342).
8. 3-Phospho-D-glycerate <=> 2-Phospho-D-glycerate. 2-Phospho-D-glycerate <=> 3-Phospho-D-glycerate (R01518, EC 5.4.2.11, 5.4.2.12). Catalysed by 2,3-bisphosphoglycerate-dependent phosphoglycerate mutase: DR_0602, DR_2564; 2,3-bisphosphoglycerate-independent phosphoglycerate mutase: DR_2227.
9. 2-Phospho-D-glycerate <=> Phosphoenolpyruvate. 2-Phospho-D-glycerate <=> Phosphoenolpyruvate + H2O (R00658, EC 4.2.1.11). Catalysed by enolase 1/2/3: eno (DR_2637).
10. Phosphoenolpyruvate <=> Pyruvate. ATP + Pyruvate <=> ADP + Phosphoenolpyruvate (R00200, EC 2.7.1.40). Catalysed by pyruvate kinase: DR_2635.

Reaction sequence 6:
1. 5-Phospho-alpha-D-ribose 1-diphosphate <=> 1-(5-Phospho-D-ribosyl)-ATP. 1-(5-Phospho-D-ribosyl)-ATP + Diphosphate <=> ATP + 5-Phospho-alpha-D-ribose 1-diphosphate (R01071, EC 2.4.2.17). Catalysed by ATP phosphoribosyltransferase: hisG (DR_1445); ATP phosphoribosyltransferase regulatory subunit: hisZ (DR_1444).
2. 1-(5-Phospho-D-ribosyl)-ATP <=> Phosphoribosyl-AMP. 1-(5-Phospho-D-ribosyl)-ATP + H2O <=> Phosphoribosyl-AMP + Diphosphate (R04035, EC 3.6.1.31). Catalysed by phosphoribosyl-AMP cyclohydrolase / phosphoribosyl-ATP pyrophosphohydrolase: DR_0733.
3. Phosphoribosyl-AMP <=> 5-(5-Phospho-D-ribosylaminoformimino)-1-(5-phosphoribosyl)-imidazole-4-carboxamide. Phosphoribosyl-AMP + H2O <=> 5-(5-Phospho-D-ribosylaminoformimino)-1-(5-phosphoribosyl)-imidazole-4-carboxamide (R04037, EC 3.5.4.19). Catalysed by phosphoribosyl-AMP cyclohydrolase / phosphoribosyl-ATP pyrophosphohydrolase: DR_0733.
4. 5-(5-Phospho-D-ribosylaminoformimino)-1-(5-phosphoribosyl)-imidazole-4-carboxamide <=> N-(5'-Phospho-D-1'-ribulosylformimino)-5-amino-1-(5''-phospho-D-ribosyl)-4-imidazolecarboxamide (R04640, EC 5.3.1.16). Catalysed by phosphoribosylformimino-5-aminoimidazole carboxamide ribotide isomerase: DR_2495.
5. N-(5'-Phospho-D-1'-ribulosylformimino)-5-amino-1-(5''-phospho-D-ribosyl)-4-imidazolecarboxamide <=> D-erythro-1-(Imidazol-4-yl)glycerol 3-phosphate. N-(5'-Phospho-D-1'-ribulosylformimino)-5-amino-1-(5''-phospho-D-ribosyl)-4-imidazolecarboxamide + L-Glutamine <=> D-erythro-1-(Imidazol-4-yl)glycerol 3-phosphate + 1-(5'-Phosphoribosyl)-5-amino-4-imidazolecarboxamide + L-Glutamate (R04558, EC 4.3.2.10). Catalysed by imidazole glycerol-phosphate synthase subunit HisF: DR_0732; imidazole glycerol-phosphate synthase subunit HisH: hisH (DR_0426).
6. D-erythro-1-(Imidazol-4-yl)glycerol 3-phosphate <=> 3-(Imidazol-4-yl)-2-oxopropyl phosphate. D-erythro-1-(Imidazol-4-yl)glycerol 3-phosphate <=> 3-(Imidazol-4-yl)-2-oxopropyl phosphate + H2O (R03457, EC 4.2.1.19). Catalysed by imidazoleglycerol-phosphate dehydratase: DR_0424.
7. 3-(Imidazol-4-yl)-2-oxopropyl phosphate <=> L-Histidinol phosphate. L-Histidinol phosphate + 2-Oxoglutarate <=> 3-(Imidazol-4-yl)-2-oxopropyl phosphate + L-Glutamate (R03243, EC 2.6.1.9). Catalysed by histidinol-phosphate aminotransferase: DR_2461, DR_B0011.
8. L-Histidinol phosphate <=> L-Histidinol. L-Histidinol phosphate + H2O <=> L-Histidinol + Orthophosphate (R03013, EC 3.1.3.15). Catalysed by histidinol-phosphatase (PHP family): DR_0470.
9. L-Histidinol <=> L-Histidinal. L-Histidinol + NAD+ <=> L-Histidinal + NADH + H+ (R03012, EC 1.1.1.23). Catalysed by histidinol dehydrogenase: DR_2140.
10. L-Histidinal <=> L-Histidine. L-Histidinal + H2O + NAD+ <=> L-Histidine + NADH + H+ (R01163, EC 1.1.1.23). Catalysed by histidinol dehydrogenase: DR_2140.

Reaction sequence 7:
1. Cob(II)yrinate a,c diamide <=> Adenosyl cobyrinate a,c diamide. 2 ATP + 2 Cob(II)yrinate a,c diamide + [Reduced NADPH---hemoprotein reductase] <=> 2 Triphosphate + 2 Adenosyl cobyrinate a,c diamide + [Oxidized NADPH---hemoprotein reductase] (R12184, EC 2.5.1.17). Catalysed by cob(I)alamin adenosyltransferase: DR_1638; cob(I)alamin adenosyltransferase: DR_B0008.
2. Adenosyl cobyrinate a,c diamide <=> Adenosyl cobyrinate hexaamide. Adenosyl cobyrinate a,c diamide + 4 L-Glutamine + 4 ATP + 4 H2O <=> Adenosyl cobyrinate hexaamide + 4 L-Glutamate + 4 Orthophosphate + 4 ADP (R05225, EC 6.3.5.10). Catalysed by adenosylcobyric acid synthase: DR_B0012.
3. Adenosyl cobyrinate hexaamide <=> Adenosyl cobinamide. ATP + Adenosyl cobyrinate hexaamide + (R)-1-Aminopropan-2-ol <=> ADP + Orthophosphate + Adenosyl cobinamide (R07302, EC 6.3.1.10). Catalysed by adenosylcobinamide-phosphate synthase: DR_B0010.
4. Adenosyl cobinamide <=> Adenosyl cobinamide phosphate. Adenosyl cobinamide + ATP <=> Adenosyl cobinamide phosphate + ADP (R05221, EC 2.7.1.156). Catalysed by adenosylcobinamide kinase / adenosylcobinamide-phosphate guanylyltransferase: DR_A0020. Alternatively: Adenosyl cobinamide + GTP <=> Adenosyl cobinamide phosphate + GDP (R06558, EC 2.7.1.156). Catalysed by adenosylcobinamide kinase / adenosylcobinamide-phosphate guanylyltransferase: DR_A0020.
  Alternative to steps 3-4: Adenosyl cobyrinate hexaamide <=> Adenosyl cobinamide phosphate. Adenosyl cobyrinate hexaamide + D-1-Aminopropan-2-ol O-phosphate + ATP <=> Adenosyl cobinamide phosphate + ADP + Orthophosphate (R06529, EC 6.3.1.10). Catalysed by adenosylcobinamide-phosphate synthase: DR_B0010.
5. Adenosyl cobinamide phosphate <=> Adenosine-GDP-cobinamide. Adenosyl cobinamide phosphate + GTP <=> Adenosine-GDP-cobinamide + Diphosphate (R05222, EC 2.7.7.62). Catalysed by adenosylcobinamide kinase / adenosylcobinamide-phosphate guanylyltransferase: DR_A0020.
6. New starting compound: Dimethylbenzimidazole <=> N1-(5-Phospho-alpha-D-ribosyl)-5,6-dimethylbenzimidazole. Nicotinate D-ribonucleotide + Dimethylbenzimidazole <=> Nicotinate + N1-(5-Phospho-alpha-D-ribosyl)-5,6-dimethylbenzimidazole + H+ (R04148, EC 2.4.2.21). Catalysed by nicotinate-nucleotide--dimethylbenzimidazole phosphoribosyltransferase: DR_A0240.
7. N1-(5-Phospho-alpha-D-ribosyl)-5,6-dimethylbenzimidazole <=> alpha-Ribazole. N1-(5-Phospho-alpha-D-ribosyl)-5,6-dimethylbenzimidazole + H2O <=> alpha-Ribazole + Orthophosphate (R04594, EC 3.1.3.73). Catalysed by alpha-ribazole phosphatase: DR_0278.
8. Adenosine-GDP-cobinamide + alpha-Ribazole <=> Cobamide coenzyme. Cobamide coenzyme + GMP <=> Adenosine-GDP-cobinamide + alpha-Ribazole (R05223, EC 2.7.8.26). Catalysed by adenosylcobinamide-GDP ribazoletransferase: DR_A0239.

Reaction sequence 8:
1. D-Glyceraldehyde 3-phosphate + Pyruvate <=> 1-Deoxy-D-xylulose 5-phosphate. Pyruvate + D-Glyceraldehyde 3-phosphate <=> 1-Deoxy-D-xylulose 5-phosphate + CO2 (R05636, EC 2.2.1.7). Catalysed by 1-deoxy-D-xylulose-5-phosphate synthase: DR_1475.
2. 1-Deoxy-D-xylulose 5-phosphate <=> 2-C-Methyl-D-erythritol 4-phosphate. 2-C-Methyl-D-erythritol 4-phosphate + NADP+ <=> 1-Deoxy-D-xylulose 5-phosphate + NADPH + H+ (R05688, EC 1.1.1.267). Catalysed by 1-deoxy-D-xylulose-5-phosphate reductoisomerase: DR_1508.
3. 2-C-Methyl-D-erythritol 4-phosphate <=> 4-(Cytidine 5'-diphospho)-2-C-methyl-D-erythritol. 2-C-Methyl-D-erythritol 4-phosphate + CTP <=> 4-(Cytidine 5'-diphospho)-2-C-methyl-D-erythritol + Diphosphate (R05633, EC 2.7.7.60). Catalysed by 2-C-methyl-D-erythritol 4-phosphate cytidylyltransferase: DR_2604.
4. 4-(Cytidine 5'-diphospho)-2-C-methyl-D-erythritol <=> 2-Phospho-4-(cytidine 5'-diphospho)-2-C-methyl-D-erythritol. 4-(Cytidine 5'-diphospho)-2-C-methyl-D-erythritol + ATP <=> 2-Phospho-4-(cytidine 5'-diphospho)-2-C-methyl-D-erythritol + ADP (R05634, EC 2.7.1.148). Catalysed by 4-diphosphocytidyl-2-C-methyl-D-erythritol kinase: DR_2605.
5. 2-Phospho-4-(cytidine 5'-diphospho)-2-C-methyl-D-erythritol <=> 2-C-Methyl-D-erythritol 2,4-cyclodiphosphate. 2-Phospho-4-(cytidine 5'-diphospho)-2-C-methyl-D-erythritol <=> 2-C-Methyl-D-erythritol 2,4-cyclodiphosphate + CMP (R05637, EC 4.6.1.12). Catalysed by 2-C-methyl-D-erythritol 2,4-cyclodiphosphate synthase: DR_0230.
6. 2-C-Methyl-D-erythritol 2,4-cyclodiphosphate <=> 1-Hydroxy-2-methyl-2-butenyl 4-diphosphate. 2-C-Methyl-D-erythritol 2,4-cyclodiphosphate + 2 Reduced ferredoxin <=> 1-Hydroxy-2-methyl-2-butenyl 4-diphosphate + H2O + 2 Oxidized ferredoxin (R08689, EC 1.17.7.1). Catalysed by (E)-4-hydroxy-3-methylbut-2-enyl-diphosphate synthase: ispG (DR_0386). Alternatively: 1-Hydroxy-2-methyl-2-butenyl 4-diphosphate + H2O + Oxidized flavodoxin <=> 2-C-Methyl-D-erythritol 2,4-cyclodiphosphate + Reduced flavodoxin (R10859, EC 1.17.7.3). Catalysed by (E)-4-hydroxy-3-methylbut-2-enyl-diphosphate synthase: ispG.
7. 1-Hydroxy-2-methyl-2-butenyl 4-diphosphate <=> Isopentenyl diphosphate. 1-Hydroxy-2-methyl-2-butenyl 4-diphosphate + 2 Reduced ferredoxin + 2 H+ <=> Isopentenyl diphosphate + 2 Oxidized ferredoxin + H2O (R05884, EC 1.17.7.4). Catalysed by 4-hydroxy-3-methylbut-2-en-1-yl diphosphate reductase: DR_2164.
8. Isopentenyl diphosphate <=> Dimethylallyl diphosphate (R01123, EC 5.3.3.2). Catalysed by isopentenyl-diphosphate Delta-isomerase: DR_1087.

Reaction sequence 9:
1. ADP <=> dADP. dADP + Thioredoxin disulfide + H2O <=> Thioredoxin + ADP (R02017, EC 1.17.4.1). Catalysed by ribonucleoside-diphosphate reductase alpha chain: DR_2374, DR_B0108; ribonucleoside-diphosphate reductase beta chain: nrdF (DR_B0109).

Name of this pathway: Metabolic pathways - Deinococcus radiodurans
KEGG pathway dra01100
Class: Pathway map
